ecoli_k12 (kshitijtandon/fisabio-gapseq-workshop): starch biosynthesis
Organism: an organism or community that the file does not name
15 reactions and 7 genes.

1. ATP:alpha-D-glucose-1-phosphate adenylyltransferase, EC 2.7.7.27
   ATP + Glucose-1-phosphate <-> PPi + ADPglucose  (cytosol)
   Genes: NP_417888.1

2. glycogen synthase (ADPGlc), EC 2.4.1.21
   ADPglucose + glycogen(n-1) -> ADP + Glycogen  (cytosol)
   Genes: NP_417887.1

3. 1,4-alpha-glucan branching enzyme, EC 2.4.1.18
   Amylose <-> Glycogen  (cytosol)
   Genes: NP_417890.1

4. alpha-D-Glucose 1-phosphate 1,6-phosphomutase, EC 5.4.2.2, 2.7.5.1
   Glucose-1-phosphate <-> D-glucose-6-phosphate  (cytosol)
   Genes: NP_416552.1

5. D-glucose-6-phosphate aldose-ketose-isomerase, EC 5.3.1.9
   D-glucose-6-phosphate <-> D-fructose-6-phosphate  (cytosol)
   Genes: NP_418449.1

6. beta-D-Glucose 6-phosphate ketol-isomerase, EC 5.3.1.9
   beta-D-Glucose 6-phosphate <-> D-fructose-6-phosphate  (cytosol)
   Genes: NP_418449.1

7. alpha-D-Glucose 6-phosphate ketol-isomerase, EC 5.3.1.9
   D-glucose-6-phosphate <-> beta-D-Glucose 6-phosphate  (cytosol)
   Genes: NP_418449.1

8. alpha-D-glucose 1,6-phosphomutase, EC 5.4.2.2, 2.7.5.1
   Glucose-1-phosphate <-> beta-D-Glucose 6-phosphate  (cytosol)
   Genes: NP_416552.1

9. D-Ribose 1,5-phosphomutase, EC 5.4.2.7, 2.7.5.6
   Ribose 1-phosphate <-> ribose-5-phosphate  (cytosol)
   Genes: NP_416552.1 or NP_418800.1

10. alpha-D-Hexose 1-phosphate 1,6-phosphomutase, EC 5.4.2.2, 2.7.5.1
   alpha-D-Hexose 1-phosphate <-> alpha-D-Hexose 6-phosphate  (cytosol)
   Genes: NP_416552.1

11. 1,4-alpha-glucan branching enzyme (glycogen -> bglycogen), EC 2.4.1.18
   branching glycogen -> Glycogen  (cytosol)
   Genes: NP_417890.1

12. D-Ribose 1,5-phosphomutase, EC 5.4.2.7, 2.7.5.6
   Ribose 1-phosphate <-> alpha-D-Ribose 5-phosphate  (cytosol)
   Genes: NP_416552.1 or NP_418800.1

13. alpha-D-Glucose 6-phosphate ketol-isomerase, EC 5.3.1.9
   6-O-phosphonato-alpha-D-glucopyranose <-> 6-O-phosphonato-beta-D-fructofuranose  (cytosol)
   Genes: NP_418449.1

14. rxn90051_c0, EC 2.4.1.21
   H2O + 4 ATP + 4 Glucose-1-phosphate -> 4 PPi + 4 ADP + glycogen(n-1)  (cytosol)
   Genes: NP_417887.1

15. debranching enzyme, glycogen α-1,6-glucanohydrolase, EC 3.2.1.68
   H2O + Glycogen -> Maltose + Amylotriose  (extracellular space)
   Genes: NP_417889.1

Genes: NP_418449.1, NP_417888.1, NP_416552.1, NP_418800.1, NP_417890.1, NP_417887.1, NP_417889.1